# Biosynthesis of secondary metabolites - Micromonospora profundi (part 1 of 3)
KEGG pathway mprn01110
Organism: Micromonospora profundi (Prokaryotes > Bacteria > Actinomycetota > Micromonospora)
The steps and any description are KEGG's general ones. This genome's genes are matched to them by orthology.
Only part of this genome's gene assignments is listed here.
Class: Pathway map

Valine/isoleucine biosynthesis, pyruvate => valine / 2-oxobutanoate => isoleucine (module M00019, complete in this genome):
1) Pyruvate <=> (S)-2-Acetolactate. (S)-2-Acetolactate + CO2 <=> 2 Pyruvate (R00226, EC 2.2.1.6). Catalysed by acetolactate synthase I/II/III large subunit: Q3V37_00580, Q3V37_22015; acetolactate synthase I/III small subunit: ilvN (Q3V37_00575).
2) (S)-2-Acetolactate <=> 3-Hydroxy-3-methyl-2-oxobutanoic acid (R05071, EC 1.1.1.86). Catalysed by ketol-acid reductoisomerase: ilvC (Q3V37_00570).
3) 3-Hydroxy-3-methyl-2-oxobutanoic acid <=> (R)-2,3-Dihydroxy-3-methylbutanoate. (R)-2,3-Dihydroxy-3-methylbutanoate + NADP+ <=> 3-Hydroxy-3-methyl-2-oxobutanoic acid + NADPH + H+ (R04440, EC 1.1.1.86). Catalysed by ketol-acid reductoisomerase: ilvC.
- Alternative to steps 2-3: (S)-2-Acetolactate => (R)-2,3-Dihydroxy-3-methylbutanoate. (R)-2,3-Dihydroxy-3-methylbutanoate + NADP+ <=> (S)-2-Acetolactate + NADPH + H+ (R04439, EC 1.1.1.86). Catalysed by ketol-acid reductoisomerase: ilvC.
4) (R)-2,3-Dihydroxy-3-methylbutanoate <=> 3-Methyl-2-oxobutanoic acid. (R)-2,3-Dihydroxy-3-methylbutanoate <=> 3-Methyl-2-oxobutanoic acid + H2O (R04441, EC 4.2.1.9). Catalysed by dihydroxy-acid dehydratase: ilvD (Q3V37_00590).
5) 3-Methyl-2-oxobutanoic acid <=> L-Valine. L-Valine + 2-Oxoglutarate <=> 3-Methyl-2-oxobutanoic acid + L-Glutamate (R01214, EC 2.6.1.42). Catalysed by branched-chain amino acid aminotransferase: Q3V37_00545, Q3V37_15010.
6) New starting compound: 2-Oxobutanoate <=> (S)-2-Aceto-2-hydroxybutanoate. Pyruvate + 2-Oxobutanoate <=> (S)-2-Aceto-2-hydroxybutanoate + CO2 (R08648, EC 2.2.1.6). Catalysed by acetolactate synthase I/II/III large subunit: Q3V37_00580, Q3V37_22015; acetolactate synthase I/III small subunit: ilvN.
7) (S)-2-Aceto-2-hydroxybutanoate <=> (R)-3-Hydroxy-3-methyl-2-oxopentanoate (R05069, EC 1.1.1.86). Catalysed by ketol-acid reductoisomerase: ilvC.
8) (R)-3-Hydroxy-3-methyl-2-oxopentanoate <=> (R)-2,3-Dihydroxy-3-methylpentanoate. (R)-2,3-Dihydroxy-3-methylpentanoate + NADP+ <=> (R)-3-Hydroxy-3-methyl-2-oxopentanoate + NADPH + H+ (R05068, EC 1.1.1.86). Catalysed by ketol-acid reductoisomerase: ilvC.
9) (R)-2,3-Dihydroxy-3-methylpentanoate <=> (S)-3-Methyl-2-oxopentanoic acid. (R)-2,3-Dihydroxy-3-methylpentanoate <=> (S)-3-Methyl-2-oxopentanoic acid + H2O (R05070, EC 4.2.1.9). Catalysed by dihydroxy-acid dehydratase: ilvD.
10) (S)-3-Methyl-2-oxopentanoic acid <=> L-Isoleucine. L-Isoleucine + 2-Oxoglutarate <=> (S)-3-Methyl-2-oxopentanoic acid + L-Glutamate (R02199, EC 2.6.1.42). Catalysed by branched-chain amino acid aminotransferase: Q3V37_00545, Q3V37_15010.

Histidine biosynthesis, PRPP => histidine (module M00026, complete in this genome):
1) 5-Phospho-alpha-D-ribose 1-diphosphate <=> 1-(5-Phospho-D-ribosyl)-ATP. 1-(5-Phospho-D-ribosyl)-ATP + Diphosphate <=> ATP + 5-Phospho-alpha-D-ribose 1-diphosphate (R01071, EC 2.4.2.17). Catalysed by ATP phosphoribosyltransferase: hisG (Q3V37_26485).
2) 1-(5-Phospho-D-ribosyl)-ATP <=> Phosphoribosyl-AMP. 1-(5-Phospho-D-ribosyl)-ATP + H2O <=> Phosphoribosyl-AMP + Diphosphate (R04035, EC 3.6.1.31). Catalysed by phosphoribosyl-ATP pyrophosphohydrolase: Q3V37_26490.
3) Phosphoribosyl-AMP <=> 5-(5-Phospho-D-ribosylaminoformimino)-1-(5-phosphoribosyl)-imidazole-4-carboxamide. Phosphoribosyl-AMP + H2O <=> 5-(5-Phospho-D-ribosylaminoformimino)-1-(5-phosphoribosyl)-imidazole-4-carboxamide (R04037, EC 3.5.4.19). Catalysed by phosphoribosyl-AMP cyclohydrolase: hisI (Q3V37_16140).
4) 5-(5-Phospho-D-ribosylaminoformimino)-1-(5-phosphoribosyl)-imidazole-4-carboxamide <=> N-(5'-Phospho-D-1'-ribulosylformimino)-5-amino-1-(5''-phospho-D-ribosyl)-4-imidazolecarboxamide (R04640, EC 5.3.1.16). Catalysed by phosphoribosyl isomerase A: priA (Q3V37_16045).
5) N-(5'-Phospho-D-1'-ribulosylformimino)-5-amino-1-(5''-phospho-D-ribosyl)-4-imidazolecarboxamide <=> D-erythro-1-(Imidazol-4-yl)glycerol 3-phosphate. N-(5'-Phospho-D-1'-ribulosylformimino)-5-amino-1-(5''-phospho-D-ribosyl)-4-imidazolecarboxamide + L-Glutamine <=> D-erythro-1-(Imidazol-4-yl)glycerol 3-phosphate + 1-(5'-Phosphoribosyl)-5-amino-4-imidazolecarboxamide + L-Glutamate (R04558, EC 4.3.2.10). Catalysed by imidazole glycerol-phosphate synthase subunit HisF: hisF (Q3V37_16070); imidazole glycerol-phosphate synthase subunit HisH: hisH (Q3V37_16035).
6) D-erythro-1-(Imidazol-4-yl)glycerol 3-phosphate <=> 3-(Imidazol-4-yl)-2-oxopropyl phosphate. D-erythro-1-(Imidazol-4-yl)glycerol 3-phosphate <=> 3-(Imidazol-4-yl)-2-oxopropyl phosphate + H2O (R03457, EC 4.2.1.19). Catalysed by imidazoleglycerol-phosphate dehydratase: hisB (Q3V37_16025).
7) 3-(Imidazol-4-yl)-2-oxopropyl phosphate <=> L-Histidinol phosphate. L-Histidinol phosphate + 2-Oxoglutarate <=> 3-(Imidazol-4-yl)-2-oxopropyl phosphate + L-Glutamate (R03243, EC 2.6.1.9). Catalysed by histidinol-phosphate aminotransferase: Q3V37_07930, hisC (Q3V37_08865), cobC (Q3V37_13035), Q3V37_16020.
8) L-Histidinol phosphate <=> L-Histidinol. L-Histidinol phosphate + H2O <=> L-Histidinol + Orthophosphate (R03013, EC 3.1.3.15). Catalysed by histidinol-phosphatase: Q3V37_11620.
9) L-Histidinol <=> L-Histidinal. L-Histidinol + NAD+ <=> L-Histidinal + NADH + H+ (R03012, EC 1.1.1.23). Catalysed by histidinol dehydrogenase: hisD (Q3V37_16015).
10) L-Histidinal <=> L-Histidine. L-Histidinal + H2O + NAD+ <=> L-Histidine + NADH + H+ (R01163, EC 1.1.1.23). Catalysed by histidinol dehydrogenase: hisD.

Riboflavin biosynthesis, plants and bacteria, GTP => riboflavin/FMN/FAD (module M00125, complete in this genome):
1) GTP <=> 2,5-Diamino-6-(5-phospho-D-ribosylamino)pyrimidin-4(3H)-one. GTP + 4 H2O <=> Formate + 2,5-Diamino-6-(5-phospho-D-ribosylamino)pyrimidin-4(3H)-one + 2 Orthophosphate (R00425, EC 3.5.4.25). Catalysed by GTP cyclohydrolase II: ribA (Q3V37_23500); 3,4-dihydroxy 2-butanone 4-phosphate synthase / GTP cyclohydrolase II: Q3V37_26515.
2) 2,5-Diamino-6-(5-phospho-D-ribosylamino)pyrimidin-4(3H)-one <=> 5-Amino-6-(5'-phosphoribosylamino)uracil. 2,5-Diamino-6-(5-phospho-D-ribosylamino)pyrimidin-4(3H)-one + H2O <=> 5-Amino-6-(5'-phosphoribosylamino)uracil + Ammonia (R03459, EC 3.5.4.26). Catalysed by diaminohydroxyphosphoribosylaminopyrimidine deaminase / 5-amino-6-(5-phosphoribosylamino)uracil reductase: ribD (Q3V37_26530).
3) 5-Amino-6-(5'-phosphoribosylamino)uracil <=> 5-Amino-6-(5'-phospho-D-ribitylamino)uracil. 5-Amino-6-(5'-phospho-D-ribitylamino)uracil + NADP+ <=> 5-Amino-6-(5'-phosphoribosylamino)uracil + NADPH + H+ (R03458, EC 1.1.1.193). Catalysed by diaminohydroxyphosphoribosylaminopyrimidine deaminase / 5-amino-6-(5-phosphoribosylamino)uracil reductase: ribD.
4) 5-Amino-6-(5'-phospho-D-ribitylamino)uracil <=> 5-Amino-6-(1-D-ribitylamino)uracil. 5-Amino-6-(5'-phospho-D-ribitylamino)uracil + H2O <=> 5-Amino-6-(1-D-ribitylamino)uracil + Orthophosphate (R07280, EC 3.1.3.104). Catalysed by FMN hydrolase / 5-amino-6-(5-phospho-D-ribitylamino)uracil phosphatase: Q3V37_08945.
5) New starting compound: D-Ribulose 5-phosphate <=> L-3,4-Dihydroxybutan-2-one 4-phosphate. D-Ribulose 5-phosphate <=> L-3,4-Dihydroxybutan-2-one 4-phosphate + Formate (R07281, EC 4.1.99.12). Catalysed by 3,4-dihydroxy 2-butanone 4-phosphate synthase / GTP cyclohydrolase II: Q3V37_26515.
6) 5-Amino-6-(1-D-ribitylamino)uracil + L-3,4-Dihydroxybutan-2-one 4-phosphate <=> 6,7-Dimethyl-8-(D-ribityl)lumazine. 5-Amino-6-(1-D-ribitylamino)uracil + L-3,4-Dihydroxybutan-2-one 4-phosphate <=> 6,7-Dimethyl-8-(D-ribityl)lumazine + 2 H2O + Orthophosphate (R04457, EC 2.5.1.78). Catalysed by 6,7-dimethyl-8-ribityllumazine synthase: ribH (Q3V37_26510).
7) 6,7-Dimethyl-8-(D-ribityl)lumazine <=> Riboflavin. 2 6,7-Dimethyl-8-(D-ribityl)lumazine <=> Riboflavin + 5-Amino-6-(1-D-ribitylamino)uracil (R00066, EC 2.5.1.9). Catalysed by riboflavin synthase: Q3V37_26525.
8) Riboflavin <=> FMN. ATP + Riboflavin <=> ADP + FMN (R00549, EC 2.7.1.26). Catalysed by riboflavin kinase / FMN adenylyltransferase: Q3V37_30790.
9) FMN <=> FAD. ATP + FMN <=> Diphosphate + FAD (R00161, EC 2.7.7.2). Catalysed by riboflavin kinase / FMN adenylyltransferase: Q3V37_30790.

C5 isoprenoid biosynthesis, non-mevalonate pathway (module M00096, complete in this genome):
1) D-Glyceraldehyde 3-phosphate + Pyruvate <=> 1-Deoxy-D-xylulose 5-phosphate. Pyruvate + D-Glyceraldehyde 3-phosphate <=> 1-Deoxy-D-xylulose 5-phosphate + CO2 (R05636, EC 2.2.1.7). Catalysed by 1-deoxy-D-xylulose-5-phosphate synthase: dxs (Q3V37_30120).
2) 1-Deoxy-D-xylulose 5-phosphate <=> 2-C-Methyl-D-erythritol 4-phosphate. 2-C-Methyl-D-erythritol 4-phosphate + NADP+ <=> 1-Deoxy-D-xylulose 5-phosphate + NADPH + H+ (R05688, EC 1.1.1.267). Catalysed by 1-deoxy-D-xylulose-5-phosphate reductoisomerase: dxr (Q3V37_31010).
3) 2-C-Methyl-D-erythritol 4-phosphate <=> 4-(Cytidine 5'-diphospho)-2-C-methyl-D-erythritol. 2-C-Methyl-D-erythritol 4-phosphate + CTP <=> 4-(Cytidine 5'-diphospho)-2-C-methyl-D-erythritol + Diphosphate (R05633, EC 2.7.7.60). Catalysed by 2-C-methyl-D-erythritol 4-phosphate cytidylyltransferase: ispD (Q3V37_08810).
4) 4-(Cytidine 5'-diphospho)-2-C-methyl-D-erythritol <=> 2-Phospho-4-(cytidine 5'-diphospho)-2-C-methyl-D-erythritol. 4-(Cytidine 5'-diphospho)-2-C-methyl-D-erythritol + ATP <=> 2-Phospho-4-(cytidine 5'-diphospho)-2-C-methyl-D-erythritol + ADP (R05634, EC 2.7.1.148). Catalysed by 4-diphosphocytidyl-2-C-methyl-D-erythritol kinase: Q3V37_03250.
5) 2-Phospho-4-(cytidine 5'-diphospho)-2-C-methyl-D-erythritol <=> 2-C-Methyl-D-erythritol 2,4-cyclodiphosphate. 2-Phospho-4-(cytidine 5'-diphospho)-2-C-methyl-D-erythritol <=> 2-C-Methyl-D-erythritol 2,4-cyclodiphosphate + CMP (R05637, EC 4.6.1.12). Catalysed by 2-C-methyl-D-erythritol 2,4-cyclodiphosphate synthase: ispF (Q3V37_08815).
6) 2-C-Methyl-D-erythritol 2,4-cyclodiphosphate <=> 1-Hydroxy-2-methyl-2-butenyl 4-diphosphate. 2-C-Methyl-D-erythritol 2,4-cyclodiphosphate + 2 Reduced ferredoxin <=> 1-Hydroxy-2-methyl-2-butenyl 4-diphosphate + H2O + 2 Oxidized ferredoxin (R08689, EC 1.17.7.1). Catalysed by (E)-4-hydroxy-3-methylbut-2-enyl-diphosphate synthase: ispG (Q3V37_31000). Alternatively: 1-Hydroxy-2-methyl-2-butenyl 4-diphosphate + H2O + Oxidized flavodoxin <=> 2-C-Methyl-D-erythritol 2,4-cyclodiphosphate + Reduced flavodoxin (R10859, EC 1.17.7.3). Catalysed by (E)-4-hydroxy-3-methylbut-2-enyl-diphosphate synthase: ispG.
7) 1-Hydroxy-2-methyl-2-butenyl 4-diphosphate <=> Isopentenyl diphosphate. 1-Hydroxy-2-methyl-2-butenyl 4-diphosphate + 2 Reduced ferredoxin + 2 H+ <=> Isopentenyl diphosphate + 2 Oxidized ferredoxin + H2O (R05884, EC 1.17.7.4). Catalysed by 4-hydroxy-3-methylbut-2-en-1-yl diphosphate reductase: Q3V37_02640.
8) Isopentenyl diphosphate <=> Dimethylallyl diphosphate (R01123, EC 5.3.3.2). Catalysed by isopentenyl-diphosphate Delta-isomerase: idi (Q3V37_05915).

Siroheme biosynthesis, glutamyl-tRNA => siroheme (module M00846, complete in this genome):
1) L-Glutamyl-tRNA(Glu) <=> (S)-4-Amino-5-oxopentanoate. L-Glutamyl-tRNA(Glu) + NADPH + H+ <=> (S)-4-Amino-5-oxopentanoate + tRNA(Glu) + NADP+ (R04109, EC 1.2.1.70). Catalysed by glutamyl-tRNA reductase: Q3V37_09785.
2) (S)-4-Amino-5-oxopentanoate <=> 5-Aminolevulinate. 5-Aminolevulinate <=> (S)-4-Amino-5-oxopentanoate (R02272, EC 5.4.3.8). Catalysed by glutamate-1-semialdehyde 2,1-aminomutase: hemL (Q3V37_05525).
3) 5-Aminolevulinate <=> Porphobilinogen. 2 5-Aminolevulinate <=> Porphobilinogen + 2 H2O (R00036, EC 4.2.1.24). Catalysed by porphobilinogen synthase: hemB (Q3V37_09800).
4) Porphobilinogen <=> Hydroxymethylbilane. 4 Porphobilinogen + H2O <=> Hydroxymethylbilane + 4 Ammonia (R00084, EC 2.5.1.61). Catalysed by hydroxymethylbilane synthase: hemC (Q3V37_09790).
5) Hydroxymethylbilane <=> Uroporphyrinogen III. Hydroxymethylbilane <=> Uroporphyrinogen III + H2O (R03165, EC 4.2.1.75). Catalysed by uroporphyrinogen-III synthase: Q3V37_10645; uroporphyrinogen III methyltransferase / synthase: Q3V37_09795.
6) Uroporphyrinogen III <=> Precorrin 2. 2 S-Adenosyl-L-methionine + Uroporphyrinogen III <=> 2 S-Adenosyl-L-homocysteine + Precorrin 2 (R03194, EC 2.1.1.107). Catalysed by uroporphyrin-III C-methyltransferase / precorrin-2 dehydrogenase / sirohydrochlorin ferrochelatase: cobA (Q3V37_13045); uroporphyrinogen III methyltransferase / synthase: Q3V37_09795.
7) Precorrin 2 <=> Sirohydrochlorin. Precorrin 2 + NAD+ <=> Sirohydrochlorin + NADH + H+ (R03947, EC 1.3.1.76). Catalysed by uroporphyrin-III C-methyltransferase / precorrin-2 dehydrogenase / sirohydrochlorin ferrochelatase: cobA.
8) Sirohydrochlorin <=> Siroheme. Siroheme + 2 H+ <=> Fe2+ + Sirohydrochlorin (R02864, EC 4.99.1.4). Catalysed by uroporphyrin-III C-methyltransferase / precorrin-2 dehydrogenase / sirohydrochlorin ferrochelatase: cobA.

Threonine biosynthesis, aspartate => homoserine => threonine (module M00018, complete in this genome):
1) L-Aspartate <=> 4-Phospho-L-aspartate. ATP + L-Aspartate <=> ADP + 4-Phospho-L-aspartate (R00480, EC 2.7.2.4). Catalysed by aspartate kinase: Q3V37_08300.
2) 4-Phospho-L-aspartate <=> L-Aspartate 4-semialdehyde. L-Aspartate 4-semialdehyde + Orthophosphate + NADP+ <=> 4-Phospho-L-aspartate + NADPH + H+ (R02291, EC 1.2.1.11). Catalysed by aspartate-semialdehyde dehydrogenase: Q3V37_08305, Q3V37_12820.
3) L-Aspartate 4-semialdehyde <=> L-Homoserine. L-Homoserine + NAD+ <=> L-Aspartate 4-semialdehyde + NADH + H+ (R01773, EC 1.1.1.3). Catalysed by homoserine dehydrogenase: Q3V37_12160. Alternatively: L-Homoserine + NADP+ <=> L-Aspartate 4-semialdehyde + NADPH + H+ (R01775, EC 1.1.1.3). Catalysed by homoserine dehydrogenase: Q3V37_12160.
4) L-Homoserine <=> O-Phospho-L-homoserine. ATP + L-Homoserine <=> ADP + O-Phospho-L-homoserine (R01771, EC 2.7.1.39). Catalysed by homoserine kinase: thrB (Q3V37_12180).
5) O-Phospho-L-homoserine <=> L-Threonine. O-Phospho-L-homoserine + H2O <=> L-Threonine + Orthophosphate (R01466, EC 4.2.3.1). Catalysed by threonine synthase: Q3V37_01480, thrC (Q3V37_09195), thrC (Q3V37_12165).

Lycopene biosynthesis, geranylgeranyl-PP => lycopene (module M00097, complete in this genome):
1) Geranylgeranyl diphosphate <=> Prephytoene diphosphate. 2 Geranylgeranyl diphosphate <=> Diphosphate + Prephytoene diphosphate (R02065, EC 2.5.1.32). Catalysed by 15-cis-phytoene synthase: Q3V37_05900.
2) Prephytoene diphosphate <=> 15-cis-Phytoene. Prephytoene diphosphate <=> Diphosphate + 15-cis-Phytoene (R04218, EC 2.5.1.32). Catalysed by 15-cis-phytoene synthase: Q3V37_05900.
3) 15-cis-Phytoene <=> 15,9'-dicis-Phytofluene. Reaction R09653.
4) 15,9'-dicis-Phytofluene <=> 9,15,9'-tricis-zeta-Carotene. Reaction R09654.
5) 9,15,9'-tricis-zeta-Carotene <=> 9,9'-dicis-zeta-Carotene. Reaction R09655.
6) 9,9'-dicis-zeta-Carotene <=> 7,9,9'-tricis-Neurosporene. Reaction R09656.
7) 7,9,9'-tricis-Neurosporene <=> 7,9,7',9'-tetracis-Lycopene. Reaction R09658.
8) 7,9,7',9'-tetracis-Lycopene <=> Lycopene. Reaction R07512.
9) From the product of step 2: 15-cis-Phytoene <=> all-trans-Phytofluene. 15-cis-Phytoene + Acceptor <=> all-trans-Phytofluene + Reduced acceptor (R09692, EC 1.3.99.28, 1.3.99.29, 1.3.99.31). Catalysed by phytoene desaturase: crtI (Q3V37_05910).
10) all-trans-Phytofluene <=> all-trans-zeta-Carotene. all-trans-Phytofluene + Acceptor <=> all-trans-zeta-Carotene + Reduced acceptor (R04787, EC 1.3.99.28, 1.3.99.29, 1.3.99.31). Catalysed by phytoene desaturase: crtI.
11) all-trans-zeta-Carotene <=> all-trans-Neurosporene. all-trans-zeta-Carotene + Reduced acceptor + Oxygen <=> all-trans-Neurosporene + 2 H2O + Acceptor (R04798, EC 1.3.99.26, 1.3.99.28, 1.3.99.31). Catalysed by phytoene desaturase: crtI.
12) all-trans-Neurosporene <=> Lycopene. all-trans-Neurosporene + Reduced acceptor + Oxygen <=> Lycopene + Acceptor + 2 H2O (R04800, EC 1.3.99.26, 1.3.99.31). Catalysed by phytoene desaturase: crtI.

Ornithine-ammonia cycle (module M00978, complete in this genome):
1) Ammonia <=> L-Glutamine. ATP + L-Glutamate + Ammonia <=> ADP + Orthophosphate + L-Glutamine (R00253, EC 6.3.1.2). Catalysed by glutamine synthetase: glnA (Q3V37_14845), glnA (Q3V37_14985), Q3V37_30925.
2) L-Glutamine <=> Carbamoyl phosphate. 2 ATP + L-Glutamine + HCO3- + H2O <=> 2 ADP + Orthophosphate + L-Glutamate + Carbamoyl phosphate (R00575, EC 6.3.5.5). Catalysed by carbamoyl-phosphate synthase large subunit: carB (Q3V37_26630); carbamoyl-phosphate synthase small subunit: carA (Q3V37_26635).
3) Carbamoyl phosphate <=> L-Citrulline. Carbamoyl phosphate + L-Ornithine <=> Orthophosphate + L-Citrulline (R01398, EC 2.1.3.3). Catalysed by ornithine carbamoyltransferase: Q3V37_00940, argF (Q3V37_26425).
4) L-Citrulline <=> N-(L-Arginino)succinate. ATP + L-Citrulline + L-Aspartate <=> AMP + Diphosphate + N-(L-Arginino)succinate (R01954, EC 6.3.4.5). Catalysed by argininosuccinate synthase: Q3V37_26415, argG (Q3V37_28715).
5) N-(L-Arginino)succinate <=> L-Arginine. N-(L-Arginino)succinate <=> Fumarate + L-Arginine (R01086, EC 4.3.2.1). Catalysed by argininosuccinate lyase: Q3V37_04040, argH (Q3V37_26410).
6) L-Arginine <=> CO2 + Ammonia. L-Arginine + 2 H2O <=> L-Ornithine + CO2 + 2 Ammonia (R13308, EC 3.5.3.27). Catalysed by arginine dihydrolase: Q3V37_07325, Q3V37_11920.

Leucine biosynthesis, 2-oxoisovalerate => 2-oxoisocaproate (module M00432, complete in this genome):
1) 3-Methyl-2-oxobutanoic acid + Acetyl-CoA <=> alpha-Isopropylmalate. alpha-Isopropylmalate + CoA <=> Acetyl-CoA + 3-Methyl-2-oxobutanoic acid + H2O (R01213, EC 2.3.3.13). Catalysed by 2-isopropylmalate synthase: cimA (Q3V37_00530), leuA (Q3V37_08275).
2) alpha-Isopropylmalate <=> (2R,3S)-3-Isopropylmalate. alpha-Isopropylmalate <=> 2-Isopropylmaleate + H2O (R03968, EC 4.2.1.33). Catalysed by 3-isopropylmalate/(R)-2-methylmalate dehydratase large subunit: leuC (Q3V37_00440); 3-isopropylmalate/(R)-2-methylmalate dehydratase small subunit: leuD (Q3V37_00435). Then: (2R,3S)-3-Isopropylmalate <=> 2-Isopropylmaleate + H2O (R04001, EC 4.2.1.33). Catalysed by 3-isopropylmalate/(R)-2-methylmalate dehydratase large subunit: leuC; 3-isopropylmalate/(R)-2-methylmalate dehydratase small subunit: leuD.
3) (2R,3S)-3-Isopropylmalate => 4-Methyl-2-oxopentanoate. (2R,3S)-3-Isopropylmalate + NAD+ <=> (2S)-2-Isopropyl-3-oxosuccinate + NADH + H+ (R04426, EC 1.1.1.85). Catalysed by 3-isopropylmalate dehydrogenase: Q3V37_00550, Q3V37_12460. Then: 4-Methyl-2-oxopentanoate + CO2 <=> (2S)-2-Isopropyl-3-oxosuccinate (R01652). Non-enzymatic.

dTDP-L-Rha biosynthesis, Glc-1P => dTDP-L-Rha (module M00793, complete in this genome):
1) D-Glucose 1-phosphate <=> dTDP-glucose. dTTP + D-Glucose 1-phosphate <=> Diphosphate + dTDP-glucose (R02328, EC 2.7.7.24). Catalysed by glucose-1-phosphate thymidylyltransferase: Q3V37_18330, rfbA (Q3V37_21370).
2) dTDP-glucose <=> dTDP-4-oxo-6-deoxy-D-glucose. dTDP-glucose <=> dTDP-4-oxo-6-deoxy-D-glucose + H2O (R06513, EC 4.2.1.46). Catalysed by dTDP-glucose 4,6-dehydratase: Q3V37_07445, rfbB (Q3V37_21365).
3) dTDP-4-oxo-6-deoxy-D-glucose <=> dTDP-4-dehydro-beta-L-rhamnose (R06514, EC 5.1.3.13). Catalysed by dTDP-4-dehydrorhamnose 3,5-epimerase: rfbC (Q3V37_21375).
4) dTDP-4-dehydro-beta-L-rhamnose <=> dTDP-L-rhamnose. dTDP-L-rhamnose + NADP+ <=> dTDP-4-dehydro-beta-L-rhamnose + NADPH + H+ (R02777, EC 1.1.1.133). Catalysed by dTDP-4-dehydrorhamnose reductase: Q3V37_26820.

C10-C20 isoprenoid biosynthesis, bacteria (module M00364, complete in this genome):
1) Dimethylallyl diphosphate + Isopentenyl diphosphate <=> Geranyl diphosphate. Dimethylallyl diphosphate + Isopentenyl diphosphate <=> Diphosphate + Geranyl diphosphate (R01658, EC 2.5.1.1). Catalysed by geranylgeranyl diphosphate synthase, type I: Q3V37_05905, Q3V37_13955, Q3V37_15755.
2) Geranyl diphosphate + Isopentenyl diphosphate <=> trans,trans-Farnesyl diphosphate. Geranyl diphosphate + Isopentenyl diphosphate <=> Diphosphate + trans,trans-Farnesyl diphosphate (R02003, EC 2.5.1.10). Catalysed by geranylgeranyl diphosphate synthase, type I: Q3V37_05905, Q3V37_13955, Q3V37_15755.
3) trans,trans-Farnesyl diphosphate + Isopentenyl diphosphate <=> Geranylgeranyl diphosphate. trans,trans-Farnesyl diphosphate + Isopentenyl diphosphate <=> Diphosphate + Geranylgeranyl diphosphate (R02061, EC 2.5.1.29). Catalysed by geranylgeranyl diphosphate synthase, type I: Q3V37_05905, Q3V37_13955, Q3V37_15755.

Heme biosynthesis, plants and bacteria, glutamate => heme (module M00121, partly present):
1) L-Glutamate <=> L-Glutamyl-tRNA(Glu). tRNA(Glu) + L-Glutamate + ATP <=> L-Glutamyl-tRNA(Glu) + Diphosphate + AMP (R05578, EC 6.1.1.17). Catalysed by glutamyl-tRNA synthetase: gltX (Q3V37_14510).
2) L-Glutamyl-tRNA(Glu) <=> (S)-4-Amino-5-oxopentanoate. Reaction R04109 (Q3V37_09785), as in step 1 of module M00846.
3) (S)-4-Amino-5-oxopentanoate <=> 5-Aminolevulinate. Reaction R02272 (hemL), as in step 2 of module M00846.
4) 5-Aminolevulinate <=> Porphobilinogen. Reaction R00036 (hemB), as in step 3 of module M00846.
5) Porphobilinogen <=> Hydroxymethylbilane. Reaction R00084 (hemC), as in step 4 of module M00846.
6) Hydroxymethylbilane <=> Uroporphyrinogen III. Reaction R03165 (Q3V37_10645, Q3V37_09795), as in step 5 of module M00846.
7) Uroporphyrinogen III <=> Coproporphyrinogen III. Uroporphyrinogen III <=> Coproporphyrinogen III + 4 CO2 (R03197, EC 4.1.1.37). Catalysed by uroporphyrinogen decarboxylase: hemE (Q3V37_30020).
8) Coproporphyrinogen III <=> Protoporphyrinogen IX. Reaction R03220 or R06895.
9) Protoporphyrinogen IX <=> Protoporphyrin. Protoporphyrinogen IX + 3 Oxygen <=> Protoporphyrin + 3 Hydrogen peroxide (R03222, EC 1.3.3.4). Catalysed by protoporphyrinogen/coproporphyrinogen III oxidase: hemG (Q3V37_30015). Alternatively: Protoporphyrinogen IX + 3 Quinone <=> Protoporphyrin + 3 Hydroquinone (R09489, EC 1.3.5.3). Catalysed by menaquinone-dependent protoporphyrinogen oxidase: Q3V37_18115.
10) Protoporphyrin <=> Heme. Protoporphyrin + Fe2+ <=> Heme + 2 H+ (R00310, EC 4.98.1.1). Catalysed by protoporphyrin/coproporphyrin ferrochelatase: Q3V37_16975.

Lysine biosynthesis, DAP aminotransferase pathway, aspartate => lysine (module M00527, partly present):
1) L-Aspartate <=> 4-Phospho-L-aspartate. Reaction R00480 (Q3V37_08300), as in step 1 of module M00018.
2) 4-Phospho-L-aspartate <=> L-Aspartate 4-semialdehyde. Reaction R02291 (Q3V37_08305, Q3V37_12820), as in step 2 of module M00018.
3) L-Aspartate 4-semialdehyde <=> (2S,4S)-4-Hydroxy-2,3,4,5-tetrahydrodipicolinate. L-Aspartate 4-semialdehyde + Pyruvate <=> (2S,4S)-4-Hydroxy-2,3,4,5-tetrahydrodipicolinate + H2O (R10147, EC 4.3.3.7). Catalysed by 4-hydroxy-tetrahydrodipicolinate synthase: dapA (Q3V37_30715).
4) (2S,4S)-4-Hydroxy-2,3,4,5-tetrahydrodipicolinate <=> 2,3,4,5-Tetrahydrodipicolinate. 2,3,4,5-Tetrahydrodipicolinate + NAD+ + H2O <=> (2S,4S)-4-Hydroxy-2,3,4,5-tetrahydrodipicolinate + NADH + H+ (R04198, EC 1.17.1.8). Catalysed by 4-hydroxy-tetrahydrodipicolinate reductase: dapB (Q3V37_30770). Alternatively: 2,3,4,5-Tetrahydrodipicolinate + NADP+ + H2O <=> (2S,4S)-4-Hydroxy-2,3,4,5-tetrahydrodipicolinate + NADPH + H+ (R04199, EC 1.17.1.8). Catalysed by 4-hydroxy-tetrahydrodipicolinate reductase: dapB.
5) 2,3,4,5-Tetrahydrodipicolinate <=> LL-2,6-Diaminoheptanedioate. Reaction R07613.
6) LL-2,6-Diaminoheptanedioate <=> meso-2,6-Diaminoheptanedioate (R02735, EC 5.1.1.7). Catalysed by diaminopimelate epimerase: dapF (Q3V37_30435).
7) meso-2,6-Diaminoheptanedioate <=> L-Lysine. meso-2,6-Diaminoheptanedioate <=> L-Lysine + CO2 (R00451, EC 4.1.1.20). Catalysed by diaminopimelate decarboxylase: lysA (Q3V37_12155).

Shikimate pathway, phosphoenolpyruvate + erythrose-4P => chorismate (module M00022, partly present):
1) Phosphoenolpyruvate + D-Erythrose 4-phosphate <=> 2-Dehydro-3-deoxy-D-arabino-heptonate 7-phosphate. Phosphoenolpyruvate + D-Erythrose 4-phosphate + H2O <=> 2-Dehydro-3-deoxy-D-arabino-heptonate 7-phosphate + Orthophosphate (R01826, EC 2.5.1.54). Catalysed by 3-deoxy-7-phosphoheptulonate synthase: Q3V37_12795, Q3V37_15730.
2) 2-Dehydro-3-deoxy-D-arabino-heptonate 7-phosphate <=> 3-Dehydroquinate. 2-Dehydro-3-deoxy-D-arabino-heptonate 7-phosphate <=> 3-Dehydroquinate + Orthophosphate (R03083, EC 4.2.3.4). Catalysed by 3-dehydroquinate synthase: aroB (Q3V37_26675).
3) 3-Dehydroquinate <=> 3-Dehydroshikimate. 3-Dehydroquinate <=> 3-Dehydroshikimate + H2O (R03084, EC 4.2.1.10). Catalysed by 3-dehydroquinate dehydratase II: aroQ (Q3V37_26670).
4) 3-Dehydroshikimate <=> Shikimate. Reaction R02413.
5) Shikimate <=> Shikimate 3-phosphate. ATP + Shikimate <=> ADP + Shikimate 3-phosphate (R02412, EC 2.7.1.71). Catalysed by shikimate kinase: Q3V37_26685.
6) Shikimate 3-phosphate <=> 5-O-(1-Carboxyvinyl)-3-phosphoshikimate. Phosphoenolpyruvate + Shikimate 3-phosphate <=> Orthophosphate + 5-O-(1-Carboxyvinyl)-3-phosphoshikimate (R03460, EC 2.5.1.19). Catalysed by 3-phosphoshikimate 1-carboxyvinyltransferase: aroA (Q3V37_11630).
7) 5-O-(1-Carboxyvinyl)-3-phosphoshikimate <=> Chorismate. 5-O-(1-Carboxyvinyl)-3-phosphoshikimate <=> Chorismate + Orthophosphate (R01714, EC 4.2.3.5). Catalysed by chorismate synthase: aroC (Q3V37_26690).

Tryptophan biosynthesis, chorismate => tryptophan (module M00023, partly present):
1) Chorismate <=> Anthranilate. Chorismate + Ammonia <=> Anthranilate + Pyruvate + H2O (R00985, EC 4.1.3.27). Catalysed by anthranilate synthase component I: Q3V37_16145. Alternatively: Chorismate + L-Glutamine <=> Anthranilate + Pyruvate + L-Glutamate (R00986, EC 4.1.3.27). Catalysed by anthranilate synthase component I: Q3V37_16145.
2) Anthranilate <=> N-(5-Phospho-D-ribosyl)anthranilate. N-(5-Phospho-D-ribosyl)anthranilate + Diphosphate <=> Anthranilate + 5-Phospho-alpha-D-ribose 1-diphosphate (R01073, EC 2.4.2.18). Catalysed by anthranilate phosphoribosyltransferase: trpD (Q3V37_15490).
3) N-(5-Phospho-D-ribosyl)anthranilate <=> 1-(2-Carboxyphenylamino)-1-deoxy-D-ribulose 5-phosphate (R03509, EC 5.3.1.24). Catalysed by phosphoribosyl isomerase A: priA.
4) 1-(2-Carboxyphenylamino)-1-deoxy-D-ribulose 5-phosphate <=> Indoleglycerol phosphate. 1-(2-Carboxyphenylamino)-1-deoxy-D-ribulose 5-phosphate <=> Indoleglycerol phosphate + CO2 + H2O (R03508, EC 4.1.1.48). Catalysed by indole-3-glycerol phosphate synthase: trpC (Q3V37_16160).
5) Indoleglycerol phosphate <=> L-Tryptophan. L-Serine + Indoleglycerol phosphate <=> L-Tryptophan + D-Glyceraldehyde 3-phosphate + H2O (R02722, EC 4.2.1.20). Catalysed by tryptophan synthase alpha chain: trpA (Q3V37_16170); tryptophan synthase beta chain: trpB (Q3V37_16165).

Ubiquinone biosynthesis, prokaryotes, chorismate (+ polyprenyl-PP) => ubiquinol (module M00117, partly present):
1) Chorismate <=> 4-Hydroxybenzoate. Reaction R01302.
2) 4-Hydroxybenzoate + all-trans-Polyprenyl diphosphate <=> 4-Hydroxy-3-polyprenylbenzoate. all-trans-Polyprenyl diphosphate + 4-Hydroxybenzoate <=> 4-Hydroxy-3-polyprenylbenzoate + Diphosphate (R05000, EC 2.5.1.39). Catalysed by 4-hydroxybenzoate polyprenyltransferase: mqnP (Q3V37_05475).
3) 4-Hydroxy-3-polyprenylbenzoate <=> 2-Polyprenylphenol. 2-Polyprenylphenol + CO2 <=> 4-Hydroxy-3-polyprenylbenzoate (R04985, EC 4.1.1.98). Catalysed by 4-hydroxy-3-polyprenylbenzoate decarboxylase: Q3V37_05480; flavin prenyltransferase: Q3V37_05455.
4) 2-Polyprenylphenol <=> 2-Polyprenyl-6-hydroxyphenol. Reaction R08768.
5) 2-Polyprenyl-6-hydroxyphenol <=> 2-Polyprenyl-6-methoxyphenol. 2-Polyprenyl-6-hydroxyphenol + S-Adenosyl-L-methionine <=> 2-Polyprenyl-6-methoxyphenol + S-Adenosyl-L-homocysteine (R08769, EC 2.1.1.222). Catalysed by 2-polyprenyl-6-hydroxyphenyl methylase / 3-demethylubiquinone-9 3-methyltransferase: Q3V37_08780.
6) 2-Polyprenyl-6-methoxyphenol <=> 2-Methoxy-6-all-trans-polyprenyl-1,4-benzoquinol. Reaction R12658.
7) 2-Methoxy-6-all-trans-polyprenyl-1,4-benzoquinol <=> 5-Methoxy-2-methyl-3-(all-trans-polyprenyl)benzene-1,4-diol. S-Adenosyl-L-methionine + 2-Methoxy-6-all-trans-polyprenyl-1,4-benzoquinol <=> S-Adenosyl-L-homocysteine + 5-Methoxy-2-methyl-3-(all-trans-polyprenyl)benzene-1,4-diol (R09737, EC 2.1.1.201). Catalysed by demethylmenaquinone methyltransferase / 2-methoxy-6-polyprenyl-1,4-benzoquinol methylase: Q3V37_05240.
8) 5-Methoxy-2-methyl-3-(all-trans-polyprenyl)benzene-1,4-diol <=> 3-Demethylubiquinol. Reaction R12067.
9) 3-Demethylubiquinol <=> Ubiquinol. S-Adenosyl-L-methionine + 3-Demethylubiquinol <=> S-Adenosyl-L-homocysteine + Ubiquinol (R12657, EC 2.1.1.64). Catalysed by 2-polyprenyl-6-hydroxyphenyl methylase / 3-demethylubiquinone-9 3-methyltransferase: Q3V37_08780.

Trehalose biosynthesis, D-glucose-1P => trehalose (module M00565, partly present):
1) D-Glucose 1-phosphate <=> ADP-glucose. ATP + D-Glucose 1-phosphate <=> Diphosphate + ADP-glucose (R00948, EC 2.7.7.27). Catalysed by glucose-1-phosphate adenylyltransferase: glgC (Q3V37_27925).
2) ADP-glucose <=> Amylose. Reaction R02421.
3) Amylose <=> Starch (R02110, EC 2.4.1.18). Catalysed by 1,4-alpha-glucan branching enzyme: glgB (Q3V37_27965).
4) Starch <=> Maltodextrin. Starch + n H2O <=> (n+1) Maltodextrin (R11261, EC 3.2.1.68). Catalysed by isoamylase: glgX (Q3V37_20565).
5) Maltodextrin <=> 1-alpha-D-[(1->4)-alpha-D-Glucosyl](n-1)-alpha-D-glucopyranoside (R01824, EC 5.4.99.15). Catalysed by (1->4)-alpha-D-glucan 1-alpha-D-glucosylmutase: treY (Q3V37_20570).
6) 1-alpha-D-[(1->4)-alpha-D-Glucosyl](n-1)-alpha-D-glucopyranoside <=> alpha,alpha-Trehalose. 1-alpha-D-[(1->4)-alpha-D-Glucosyl](n-1)-alpha-D-glucopyranoside + H2O <=> alpha,alpha-Trehalose + Maltodextrin (R11256, EC 3.2.1.141). Catalysed by maltooligosyltrehalose trehalohydrolase: treZ (Q3V37_20575).

Glyoxylate cycle (module M00012, partly present):
1) Acetyl-CoA + Oxaloacetate <=> Citrate. Citrate + CoA <=> Acetyl-CoA + H2O + Oxaloacetate (R00351, EC 2.3.3.1). Catalysed by citrate synthase: Q3V37_04610, Q3V37_20540.
2) Citrate <=> cis-Aconitate. Citrate <=> cis-Aconitate + H2O (R01325, EC 4.2.1.3). Catalysed by aconitate hydratase: Q3V37_16840.
3) cis-Aconitate <=> Isocitrate. Isocitrate <=> cis-Aconitate + H2O (R01900, EC 4.2.1.3). Catalysed by aconitate hydratase: Q3V37_16840.
4) Isocitrate <=> Glyoxylate. Reaction R00479.
5) Acetyl-CoA + Glyoxylate => (S)-Malate. Reaction R00472 or R00473 then R10612.
6) (S)-Malate <=> Oxaloacetate. (S)-Malate + NAD+ <=> Oxaloacetate + NADH + H+ (R00342, EC 1.1.1.37). Catalysed by malate dehydrogenase: Q3V37_11055.

Pantothenate biosynthesis, valine/L-aspartate => pantothenate (module M00119, partly present):
1) L-Valine <=> 3-Methyl-2-oxobutanoic acid. Reaction R01214 (Q3V37_00545, Q3V37_15010), as in step 5 of module M00019.
